One subsystem of 999409.3 (emmamglass/ProbioticsAndWomensHealth), a genome-scale metabolic model of [Clostridium] clostridioforme 90B1: 4 reactions and 4 genes.
The model file names no subsystems; reactions are grouped by the subsystem or pathway that their identifiers have in BiGG, VMH, KEGG or MetaCyc, so a group may be only a fragment of its pathway.
Gene identifiers with a prefix, such as lacy:A4V08_05390, appear to be sequence matches in KEGG and can belong to other species.

- BIOT + ATP => Biotinyl-5-AMP + PPi in the cytosol. Biotin:CoA ligase (AMP-forming) (EC 6.2.1.11, 6.3.4.10, 6.3.4.11), encoded by lacy:A4V08_05390 or wci:WS105_0555.
- Apo-[carboxylase] + Biotinyl-5-AMP <=> Holo-[carboxylase] + AMP + 2 H+ in the cytosol. Biotinyl-5'-AMP:apo-[carboxylase] ligase (AMP-forming) (EC 6.3.4.10, 6.3.4.11, 6.3.4.15), encoded by lacy:A4V08_05390 or wci:WS105_0555.
- O-[S-(6-methoxycarbonylhexanoyl)pantetheine-4'-phosphoryl]-L-serine(1-) residue + H2O <=> 7-Hydroxy-7-oxoheptanoyl-[acyl-carrier protein] + Methanol in the cytosol. Pimelyl-[Acyl-Carrier Protein] Methyl Ester Hydrolase (EC 3.1.1.85), encoded by fad:CDH04_04940.
- S-Adenosyl-L-methionine + Malonyl-CoA <=> Malonyl-CoA methyl ester + S-Adenosyl-homocysteine in the cytosol. S-Adenosyl-L-Methionine:Malonyl-Coa O-Methyltransferase (EC 2.1.1.197), encoded by vha:VIBHAR_01809.

Genes: lacy:A4V08_05390, wci:WS105_0555, fad:CDH04_04940, vha:VIBHAR_01809

Subsystem: Biotin metabolism